Path2Models BMID000000141753: D-Glutamine and D-glutamate metabolism
Organism: Rickettsia rickettsii str. Hlp#2
5 reactions and 5 genes.
The model assigns no subsystems; reactions are grouped by the KEGG pathway of their KEGG reaction, so a group may be only a fragment of its pathway. Arrows are two-way because the pipeline did not curate directions.

- H(+) + ADP + phosphate + UDP-N-acetylmuramoyl-L-alanyl-D-glutamate(4-) <=> UDP-N-acetylmuramoyl-L-alaninate(3-) + ATP + D-glutamate in the intracellular. UDP-N-acetylmuramoyl-L-alanine:D-glutamate ligase(ADP-forming) (EC 6.3.2.9), encoded by RPK_03340.
- H(+) + UDP-N-acetylmuramoyl-L-alaninate(3-) + ADP + phosphate <=> ATP + L-alanine zwitterion + UDP-N-acetyl-alpha-D-muramate in the intracellular. UDP-N-acetylmuramate:L-alanine ligase (ADP-forming) (EC 6.3.2.8), encoded by RPK_01855.
- H2O + L-glutamine zwitterion <=> NH4(+) + L-glutamate in the intracellular. L-Glutamine amidohydrolase (EC 1.4.1.13, 1.4.7.1, 3.5.1.2, 3.5.1.38, 4.3.3.6, 6.3.5.4, 6.3.5.5), encoded by RPK_02725.
- H2O + NAD(+) + L-glutamate <=> H(+) + NADH(2-) + NH4(+) + 2-oxoglutarate in the intracellular. L-glutamate:NAD+ oxidoreductase (deaminating) (EC 1.4.1.2, 1.4.1.3, 1.4.1.4), encoded by RPK_06430 or RPK_00660.
- H2O + NADP(+) + L-glutamate <=> H(+) + NH4(+) + 2-oxoglutarate + NADPH in the intracellular. L-Glutamate:NADP+ oxidoreductase (deaminating) (EC 1.4.1.13, 1.4.1.2, 1.4.1.3, 1.4.1.4), encoded by RPK_00660 or RPK_06430.

Genes: RPK_06430, RPK_00660, RPK_01855, RPK_03340, RPK_02725